SRR9220405.asm1 (Gibbons-Lab/2021_microbiome_course_data): Nucleotide Salvage Pathway
Organism: an organism or community that the file does not name
150 reactions and 124 genes.
The model file names no subsystems; reactions are grouped by the subsystem or pathway that their identifiers have in BiGG, VMH, KEGG or MetaCyc, so a group may be only a fragment of its pathway.

- 2',3'-Cyclic UMP + H2O => 3 UMP + H+ in the periplasm. 2',3'-cyclic-nucleotide phosphodiesterase (UMP) (periplasm) (EC 3.1.4.16), encoded by k141_30_55.
- 3 UMP + H2O => Phosphate + Uridine in the periplasm. 3'-nucleotidase (UMP) (periplasm) (EC 3.1.3.6), encoded by k141_175_111 or k141_30_55.
- 2',3'-Cyclic CMP + H2O => 3 CMP + H+ in the periplasm. 2',3'-cyclic-nucleotide phosphodiesterase (CMP) (periplasm) (EC 3.1.4.16), encoded by k141_30_55.
- 3 CMP + H2O => Cytidine + Phosphate in the periplasm. 3'-nucleotidase (CMP) (periplasm) (EC 3.1.3.6), encoded by k141_126_255 or k141_175_111 or k141_30_55.
- 2',3'-Cyclic AMP + H2O => 3 AMP + H+ in the periplasm. 2',3'-cyclic-nucleotide phosphodiesterase (AMP) (periplasm) (EC 3.1.4.16), encoded by k141_30_55.
- 3 AMP + H2O => Adenosine + Phosphate in the periplasm. 3'-nucleotidase (AMP) (periplasm) (EC 3.1.3.6), encoded by k141_126_255 or k141_175_111 or k141_30_55.
- 2',3'-Cyclic GMP + H2O => Guanosine 3 phosphate + H+ in the periplasm. 2',3'-cyclic-nucleotide phosphodiesterase (GMP) (periplasm) (EC 3.1.4.16), encoded by k141_30_55.
- Guanosine 3 phosphate + H2O => Guanosine + Phosphate in the periplasm. 3'-nucleotidase (GMP) (periplasm) (EC 3.1.3.6), encoded by k141_175_111 or k141_30_55.
- AMP + ATP <=> 2 ADP in the cytosol. Adenylate kinase (EC 2.7.4.3), encoded by k141_175_20.
- AMP + GTP <=> ADP + GDP in the cytosol. Adentylate kinase (GTP) (EC 2.7.4.10, 2.7.4.4), encoded by k141_175_20.
- ATP => CAMP + Diphosphate in the cytosol. Adenylate cyclase (EC 4.6.1.1), encoded by k141_127_44 or k141_95_4.
- CAMP + H2O => AMP + H+ in the cytosol. 3',5'-cyclic-nucleotide phosphodiesterase (EC 3.1.4.17, 3.1.4.53), encoded by k141_184_25 or k141_33_5.
- AMP + H2O => Adenine + Alpha-D-Ribose 5-phosphate in the cytosol. AMP nucleosidase (EC 3.2.2.4), encoded by k141_172_374.
- Adenine + H2O + H+ => Hypoxanthine + Ammonium in the cytosol. Adenine deaminase (EC 3.5.4.2), encoded by k141_12_18.
- H2O + Hypoxanthine + NAD+ => H+ + NADH + Xanthine in the cytosol. Hypoxanthine dehydrogenase (EC 1.17.1.4), encoded by k141_126_104 or k141_126_110 or k141_126_117 or k141_126_119 or (k141_126_105 and k141_126_117) or (k141_126_117 and k141_126_119) or (k141_126_118 and k141_126_119) or (k141_126_118 and k141_191_123) or (k141_126_117 and k141_126_118 and k141_126_119).
- Phosphate + Xanthosine <=> Alpha-D-Ribose 1-phosphate + Xanthine in the cytosol. Purine-nucleoside phosphorylase (Xanthosine) (EC 2.4.2.-, 2.4.2.1), encoded by k141_138_6.
- Adenosine + Phosphate <=> Adenine + Alpha-D-Ribose 1-phosphate in the cytosol. Purine-nucleoside phosphorylase (Adenosine) (EC 2.4.2.1), encoded by k141_138_6.
- Adenine + 5-Phospho-alpha-D-ribose 1-diphosphate => AMP + Diphosphate in the cytosol. Adenine phosphoribosyltransferase (EC 2.4.2.7, 2.4.2.8), encoded by k141_138_149 or k141_175_25.
- Deoxyadenosine + Phosphate <=> 2-Deoxy-D-ribose 1-phosphate + Adenine in the cytosol. Purine-nucleoside phosphorylase (Deoxyadenosine) (EC 2.4.2.1), encoded by k141_138_6.
- Deoxyuridine + Phosphate <=> 2-Deoxy-D-ribose 1-phosphate + Uracil in the cytosol. Deoxyuridine phosphorylase (EC 2.4.2.1, 2.4.2.2, 2.4.2.3, 2.4.2.4), encoded by k141_127_18 or k141_138_4 or k141_138_6.
- Deoxyguanosine + Phosphate <=> 2-Deoxy-D-ribose 1-phosphate + Guanine in the cytosol. Purine-nucleoside phosphorylase (Deoxyguanosine) (EC 2.4.2.1, 2.4.2.4), encoded by k141_138_6.
- Deoxyinosine + Phosphate <=> 2-Deoxy-D-ribose 1-phosphate + Hypoxanthine in the cytosol. Purine-nucleoside phosphorylase (Deoxyinosine) (EC 2.4.2.1, 2.4.2.4), encoded by k141_138_6.
- Phosphate + Thymidine <=> 2-Deoxy-D-ribose 1-phosphate + Thymine in the cytosol. Thymidine phosphorylase (EC 2.4.2.2, 2.4.2.4), encoded by k141_138_4.
- Hypoxanthine + 5-Phospho-alpha-D-ribose 1-diphosphate => IMP + Diphosphate in the cytosol. Hypoxanthine phosphoribosyltransferase (Hypoxanthine) (EC 2.4.2.8), encoded by k141_138_149 or k141_191_55.
- H2O + IMP => Inosine + Phosphate in the cytosol. 5'-nucleotidase (IMP) (EC 3.1.3.5, 3.1.3.99), encoded by k141_121_111 or k141_126_255 or k141_175_14 or k141_78_158.
- H2O + Inosine => Hypoxanthine + D-Ribose in the cytosol. Inosine hydrolase (EC 3.2.2.1, 3.2.2.2, 3.2.2.8), encoded by k141_128_83 or k141_138_57 or k141_176_95.
- Inosine + Phosphate <=> Hypoxanthine + Alpha-D-Ribose 1-phosphate in the cytosol. Purine-nucleoside phosphorylase (Inosine) (EC 2.4.2.1, 2.4.2.15), encoded by k141_138_6.
- Guanosine + Phosphate <=> Guanine + Alpha-D-Ribose 1-phosphate in the cytosol. Purine-nucleoside phosphorylase (Guanosine) (EC 2.4.2.1, 2.4.2.15), encoded by k141_138_6.
- Guanine + H2O + H+ => Ammonium + Xanthine in the cytosol. Guanine deaminase (EC 3.5.4.3), encoded by k141_0_111 or k141_126_102.
- H2O + NAD+ + Xanthine => H+ + NADH + Urate in the cytosol. Xanthine dehydrogenase (EC 1.17.1.4), encoded by k141_126_104 or k141_126_110 or k141_126_117 or k141_191_125 or (k141_126_105 and k141_126_117) or (k141_126_117 and k141_126_119) or (k141_126_118 and k141_126_119) or (k141_126_118 and k141_191_123) or (k141_126_117 and k141_126_118 and k141_126_119).
- 5-Phospho-alpha-D-ribose 1-diphosphate + Xanthine => Diphosphate + Xanthosine 5'-phosphate in the cytosol. Xanthine phosphoribosyltransferase (EC 2.4.2.22, 2.4.2.8), encoded by k141_138_149 or k141_191_55.
- H2O + Xanthosine 5'-phosphate => Phosphate + Xanthosine in the cytosol. 5'-nucleotidase (XMP) (EC 3.1.3.5), encoded by k141_121_111 or k141_126_255 or k141_175_14 or k141_30_55.
- H2O + Xanthosine => D-Ribose + Xanthine in the cytosol. Xanthosine hydrolase (EC 3.2.2.1), encoded by k141_128_83 or k141_138_57 or k141_176_95.
- Guanine + 5-Phospho-alpha-D-ribose 1-diphosphate => GMP + Diphosphate in the cytosol. Guanine phosphoribosyltransferase (EC 2.4.2.22, 2.4.2.7, 2.4.2.8), encoded by k141_138_149 or k141_175_25 or k141_191_55.
- ATP + GMP <=> ADP + GDP in the cytosol. Guanylate kinase (GMP:ATP) (EC 2.7.4.8), encoded by k141_105_9.
- GMP + H2O => Guanosine + Phosphate in the cytosol. 5'-nucleotidase (GMP) (EC 3.1.3.5), encoded by k141_121_111 or k141_126_255 or k141_128_70 or k141_175_14 or k141_191_64 or k141_30_55 or k141_78_158.
- ATP + Guanosine => ADP + GMP + H+ in the cytosol. Guanosine kinase (EC 2.7.1.73), encoded by k141_175_17.
- Phosphate + Uridine <=> Alpha-D-Ribose 1-phosphate + Uracil in the cytosol. Pyrimidine-nucleoside phosphorylase (uracil) (EC 2.4.2.2, 2.4.2.3), encoded by k141_127_18 or k141_138_4.
- 5,6-dihydrouracil + NAD+ <=> H+ + NADH + Uracil in the cytosol. Dihydrouracil dehydrogenase (NAD) (EC 1.3.1.1), encoded by k141_176_79 or k141_176_80 or (k141_176_79 and k141_176_80).
- H+ + NADH + O2 + Uracil => NAD+ + Ureidoacrylate peracid in the cytosol. Pyrimidine oxygenase, encoded by k141_145_69 or (k141_145_64 and k141_145_69).
- H2O + Ureidoacrylate peracid => Carbamate + H+ + Peroxyaminoacrylate in the cytosol. Peroxyureidoacrylate hydrolase (EC 3.5.1.110), encoded by k141_145_65.
- Carbamate + 2 H+ => CO2 + Ammonium in the cytosol. Carbamate deaminase (EC 3.5.1.110, 4.2.1.104), spontaneous (no gene).
- NADH + Peroxyaminoacrylate => 3-Aminoacrylate + H2O + NAD+ in the cytosol. Peroxyaminoacrylate reductase, encoded by k141_145_66.
- 3-Aminoacrylate + H2O + H+ => Malonate semialdehyde + Ammonium in the cytosol. 3-aminoacrylate hydrolase (EC 3.5.1.-), encoded by k141_145_67.
- 5-Phospho-alpha-D-ribose 1-diphosphate + Uracil => Diphosphate + UMP in the cytosol. Uracil phosphoribosyltransferase (EC 2.4.2.9), encoded by k141_110_10.
- H2O + UMP => Phosphate + Uridine in the cytosol. 5'-nucleotidase (UMP) (EC 3.1.3.5), encoded by k141_121_111 or k141_126_255 or k141_128_70 or k141_175_14 or k141_30_55 or k141_71_6.
- ATP + Uridine => ADP + H+ + UMP in the cytosol. Uridine kinase  ATPUridine (EC 2.7.1.213, 2.7.1.48), encoded by k141_101_2.
- ATP + UMP <=> ADP + UDP in the cytosol. UMP kinase (EC 2.7.4.14, 2.7.4.22, 2.7.4.4), encoded by k141_138_158 or k141_138_193 or k141_181_112 or (k141_138_193 and k141_181_112).
- GTP + Uridine => GDP + H+ + UMP in the cytosol. Uridine kinase (GTP:Uridine) (EC 2.7.1.48), encoded by k141_101_2.
- ATP + Inosine => ADP + H+ + IMP in the cytosol. Insosine kinase (EC 2.7.1.73), encoded by k141_175_17.
- 2 ATP + H+ => P1,P4-Bis(5'-adenosyl) tetraphosphate + Diphosphate in the cytosol. Ap4A synthetase (EC 2.7.7), encoded by k141_126_95 or k141_59_121.
- P1,P4-Bis(5'-adenosyl) tetraphosphate + H2O => 2 ADP + 2 H+ in the cytosol. Ap4A hydrolase (EC 3.6.1.41), encoded by k141_138_77.
- ATP + H2O + H+ => ITP + Ammonium in the cytosol. ATP amine hydrolysis (spontaneous) (EC 3.5.4.17, 3.5.4.18), spontaneous (no gene).
- AMP + ITP <=> ADP + IDP in the cytosol. Adentylate kinase (ITP), encoded by k141_175_20.
- H2O + ITP => H+ + IDP + Phosphate in the cytosol. Nucleoside-triphosphatase (ITP) (EC 3.6.1.5), encoded by k141_138_21 or k141_59_152.
- H2O + ITP => H+ + IMP + Diphosphate in the cytosol. Nucleoside triphosphate pyrophosphorylase (itp) (EC 3.6.1.-, 3.6.1.8, 3.6.1.9), encoded by k141_126_215 or k141_126_24.
- Cytosine + H2O + H+ => Ammonium + Uracil in the cytosol. Cytosine deaminase (EC 3.5.4.1), encoded by k141_0_111 or k141_175_150.
- ATP + CMP <=> ADP + CDP in the cytosol. Cytidylate kinase (CMP) (EC 2.7.4.14, 2.7.4.25), encoded by k141_138_158 or k141_181_112.
- CDP + H2O => CMP + H+ + Phosphate in the cytosol. CDP phosphohydrolase (EC 3.6.1.5, 3.6.1.6), encoded by k141_105_40.
- ATP + CDP <=> ADP + CTP in the cytosol. Nucleoside-diphosphate kinase (ATP:CDP) (EC 2.7.4.6), encoded by k141_0_70 or k141_172_65 or k141_175_20.
- CTP + H2O => CDP + H+ + Phosphate in the cytosol. Nucleoside-triphosphatase (CTP) (EC 3.6.1.15, 3.6.1.5), encoded by k141_105_14 or k141_59_152.
- CDP + H+ + Phosphoenolpyruvate => CTP + Pyruvate in the cytosol. Pyruvate kinase(4) (EC 2.7.1.40), encoded by k141_172_244 or k141_172_65.
- CTP + H2O => CMP + H+ + Diphosphate in the cytosol. Nucleoside triphosphate pyrophosphorylase (ctp) (EC 3.6.1.65, 3.6.1.8, 3.6.1.9), encoded by k141_126_215 or k141_172_148.
- CTP + Reduced thioredoxin => DCTP + H2O + Oxidized thioredoxin in the cytosol. Ribonucleoside triphosphate reductase  CTP (EC 1.17.4.2), encoded by k141_127_65 or k141_30_35.
- DCTP + H2O + H+ => DUTP + Ammonium in the cytosol. DCTP deaminase (EC 3.5.4.13), encoded by k141_101_3.
- DUTP + H2O => DUMP + H+ + Diphosphate in the cytosol. DUTP diphosphatase (EC 3.6.1.-, 3.6.1.23, 3.6.1.9), encoded by k141_105_17 or k141_126_215 or k141_14_130.
- DUMP + H2O => Deoxyuridine + Phosphate in the cytosol. 5'-nucleotidase (dUMP) (EC 3.1.3.5, 3.1.3.89), encoded by k141_126_255 or k141_14_92 or k141_191_64 or k141_30_55 or k141_71_6.
- ATP + Deoxyuridine => ADP + DUMP + H+ in the cytosol. Deoxyuridine kinase (ATP:Deoxyuridine) (EC 2.7.1.145, 2.7.1.21), encoded by k141_124_7.
- DUMP + 5,10-Methylenetetrahydrofolate => 7,8-Dihydrofolate + DTMP in the cytosol. Thymidylate synthase (EC 2.1.1.45), encoded by k141_126_174.
- ATP + DTMP <=> ADP + DTDP in the cytosol. DTMP kinase (EC 2.7.4.12, 2.7.4.13, 2.7.4.9), encoded by k141_61_3.
- ATP + DTDP <=> ADP + DTTP in the cytosol. Nucleoside-diphosphate kinase (ATP:dTDP) (EC 2.7.4.6), encoded by k141_0_70 or k141_175_20.
- DTTP + H2O => DTMP + H+ + Diphosphate in the cytosol. Nucleoside triphosphate pyrophosphorylase (dttp) (EC 3.6.1.19, 3.6.1.9), encoded by k141_126_215 or k141_14_130 or k141_184_224.
- DTMP + H2O => Phosphate + Thymidine in the cytosol. 5'-nucleotidase (dTMP) (EC 3.1.3.35, 3.1.3.5, 3.1.3.89), encoded by k141_121_111 or k141_126_255 or k141_14_92 or k141_191_64 or k141_30_55 or k141_71_6.
- ATP + Thymidine => ADP + DTMP + H+ in the cytosol. Thymidine kinase (ATP:thymidine) (EC 2.7.1.145, 2.7.1.21), encoded by k141_124_7.
- DTDP + H+ + Phosphoenolpyruvate => DTTP + Pyruvate in the cytosol. RE2954, encoded by k141_172_244.
- ATP + DUMP <=> ADP + DUDP in the cytosol. Uridylate kinase (dUMP) (EC 2.7.4.13, 2.7.4.4, 2.7.4.9), encoded by k141_138_193 or k141_181_112 or k141_61_3.
- ATP + DUDP <=> ADP + DUTP in the cytosol. Nucleoside-diphosphate kinase (ATP:dUDP) (EC 2.7.4.6), encoded by k141_0_70 or k141_175_20.
- ATP + DCDP <=> ADP + DCTP in the cytosol. Nucleoside-diphosphate kinase (ATP:dCDP) (EC 2.7.4.6), encoded by k141_0_70 or k141_175_20.
- DCTP + H2O => DCMP + H+ + Diphosphate in the cytosol. Nucleoside triphosphate pyrophosphorylase (dctp) (EC 3.6.1.12, 3.6.1.65, 3.6.1.9), encoded by k141_126_215 or k141_14_130 or k141_172_148.
- ATP + DCMP <=> ADP + DCDP in the cytosol. Cytidylate kinase (dCMP) (EC 2.7.4.13, 2.7.4.14, 2.7.4.25), encoded by k141_181_112.
- DCMP + H2O => Deoxycytidine + Phosphate in the cytosol. 5'-nucleotidase (dCMP) (EC 3.1.3.5, 3.1.3.89), encoded by k141_121_111 or k141_126_255 or k141_14_92 or k141_191_64 or k141_30_55.
- Deoxycytidine + H2O + H+ => Deoxyuridine + Ammonium in the cytosol. Deoxycytidine deaminase (EC 3.5.4.5), encoded by k141_176_76.
- CTP + Flavodoxin (reduced) - obsolete => DCTP + Flavodoxin (oxidized) - obsolete + H2O in the cytosol. Ribonucleoside-triphosphate reductase (CTP) (flavodoxin), encoded by (k141_126_90 and k141_30_35) or (k141_128_61 and k141_30_35) or (k141_121_91 and k141_126_90 and k141_30_35 and k141_30_36) or (k141_121_91 and k141_128_61 and k141_30_35 and k141_30_36).
- CDP + Reduced thioredoxin => DCDP + H2O + Oxidized thioredoxin in the cytosol. Ribonucleoside-diphosphate reductase (CDP) (EC 1.17.4.1), encoded by k141_127_65 or k141_31_6 or (k141_126_320 and k141_126_321) or (k141_127_65 and k141_176_166) or (k141_176_166 and k141_176_167) or (k141_176_166 and k141_28_14) or (k141_176_166 and k141_31_6) or (k141_126_320 and k141_126_321 and k141_126_322) or (k141_127_65 and k141_176_166 and k141_176_167) or (k141_176_166 and k141_176_167 and k141_31_6).
- CDP + Glutaredoxin (reduced) => DCDP + Glutaredoxin (oxidized) + H2O in the cytosol. Ribonucleoside-diphosphate reductase (CDP) (glutaredoxin), encoded by k141_172_44 or (k141_105_44 and k141_126_320 and k141_126_321) or (k141_126_320 and k141_126_321 and k141_145_22) or (k141_126_320 and k141_126_321 and k141_172_44) or (k141_126_320 and k141_126_321 and k141_181_50).
- 2 GTP => Cyclic diguanosine monophosphate + 2 Diphosphate in the cytosol. Diguanylate cyclase, encoded by k141_122_11 or k141_122_25 or k141_122_32 or k141_122_33 or k141_172_173 or k141_172_174 or k141_172_181 or k141_172_339 or k141_175_109 or k141_176_2 or k141_18_35 or k141_18_79 or k141_33_4.
- GTP + 2 H2O => GMP + 2 H+ + 2 Phosphate in the cytosol. GTP diphosphohydrolase (EC 3.6.1.5), encoded by k141_105_7.
- GTP + H2O + H+ => Ammonium + XTP in the cytosol. GTP amine hydrolysis (spontaneous), spontaneous (no gene).
- H2O + XTP => H+ + Diphosphate + Xanthosine 5'-phosphate in the cytosol. Nucleoside triphosphate pyrophosphorylase (xtp) (EC 3.6.1.-, 3.6.1.66), encoded by k141_126_215 or k141_126_24.
- GTP => 3',5'-Cyclic GMP + Diphosphate in the cytosol. Guanylate cyclase (EC 4.6.1.1, 4.6.1.2), encoded by k141_18_35 or k141_18_79 or k141_71_129.
- 3',5'-Cyclic GMP + H2O => GMP + H+ in the cytosol. 3',5'-cyclic-nucleotide phosphodiesterase (EC 3.1.4.17, 3.1.4.35), encoded by k141_172_203 or k141_176_2 or k141_18_35 or k141_33_5.
- 5-Phosphoguanylyl(3->5)guanosine + H2O => 2 GMP + H+ in the cytosol. Linear diguanylate phosphodiesterase, encoded by k141_18_35.
- GDP + H2O => GMP + H+ + Phosphate in the cytosol. Nucleoside diphosphatase  GDP (EC 3.6.1.42, 3.6.1.5, 3.6.1.6), encoded by k141_105_40 or k141_20_12.
- H2O + UDP => H+ + Phosphate + UMP in the cytosol. Nucleoside diphosphatase  UDP (EC 3.1.3.2, 3.6.1.5, 3.6.1.6, 3.6.1.9), encoded by k141_105_40.
- ATP + GDP <=> ADP + GTP in the cytosol. Nucleoside-diphosphate kinase (ATP:GDP) (EC 2.7.4.6), encoded by k141_0_70 or k141_172_65 or k141_175_20.
- ATP + UDP <=> ADP + UTP in the cytosol. Nucleoside-diphosphate kinase (ATP:UDP) (EC 2.7.4.6), encoded by k141_0_70 or k141_175_20.
- H2O + UTP => H+ + Diphosphate + UMP in the cytosol. Nucleoside triphosphate pyrophosphorylase (utp) (EC 3.6.1.8, 3.6.1.9), encoded by k141_126_215 or k141_184_224.
- Reduced thioredoxin + UTP => DUTP + H2O + Oxidized thioredoxin in the cytosol. Ribonucleoside triphosphate reductase  UTP (EC 1.17.4.2), encoded by k141_127_65 or k141_30_35.
- Flavodoxin (reduced) - obsolete + UTP => DUTP + Flavodoxin (oxidized) - obsolete + H2O in the cytosol. Ribonucleoside-triphosphate reductase (UTP) (flavodoxin), encoded by (k141_126_90 and k141_30_35) or (k141_128_61 and k141_30_35) or (k141_121_91 and k141_126_90 and k141_30_35 and k141_30_36) or (k141_121_91 and k141_128_61 and k141_30_35 and k141_30_36).
- ATP + H+ + Nicotinate D-ribonucleotide <=> Deamino-NAD+ + Diphosphate in the cytosol. Nicotinate-nucleotide adenylyltransferase (EC 2.7.7.1, 2.7.7.18), encoded by k141_128_95.
- H2O + Xanthosine 5'-phosphate => Phosphate + Xanthosine in the periplasm. 5'-nucleotidase (XMP) (EC 3.1.3.5), encoded by k141_175_14 or k141_59_50.
- H2O + IMP => Inosine + Phosphate in the periplasm. 5'-nucleotidase (IMP) (EC 3.1.3.5, 3.1.3.99), encoded by k141_175_14 or k141_59_50.
- DIMP C10H12N4O7P + H2O => Deoxyinosine + Phosphate in the periplasm. 5'-nucleotidase (dIMP) (periplasm), encoded by k141_175_14 or k141_59_50.
- DUMP + H2O => Deoxyuridine + Phosphate in the periplasm. 5'-nucleotidase (dUMP) (EC 3.1.3.5, 3.1.3.89), encoded by k141_175_14 or k141_59_50.
- H2O + UMP => Phosphate + Uridine in the periplasm. 5'-nucleotidase (UMP) (EC 3.1.3.5), encoded by k141_175_111 or k141_175_14 or k141_59_50.
- DCMP + H2O => Deoxycytidine + Phosphate in the periplasm. 5'-nucleotidase (dCMP) (EC 3.1.3.5, 3.1.3.89), encoded by k141_175_14 or k141_59_50.
- CMP + H2O => Cytidine + Phosphate in the cytosol. 5'-nucleotidase (CMP) (EC 3.1.3.5, 3.1.3.91), encoded by k141_121_111 or k141_126_255 or k141_128_70 or k141_175_14 or k141_30_55.
- Cytidine + H2O + H+ => Ammonium + Uridine in the cytosol. Cytidine deaminase (EC 3.5.4.5), encoded by k141_176_76.
- ATP + Cytidine => ADP + CMP + H+ in the cytosol. ATP:cytidine 5'-phosphotransferase (EC 2.7.1.213, 2.7.1.48), encoded by k141_101_2.
- Cytidine + GTP => CMP + GDP + H+ in the cytosol. Cytidine kinase (GTP) (EC 2.7.1.213, 2.7.1.48), encoded by k141_101_2.
- CMP + H2O => Cytidine + Phosphate in the periplasm. 5'-nucleotidase (CMP) (EC 3.1.3.5, 3.1.3.91), encoded by k141_175_111 or k141_175_14 or k141_59_50.
- DTMP + H2O => Phosphate + Thymidine in the periplasm. 5'-nucleotidase (dTMP) (EC 3.1.3.35, 3.1.3.5, 3.1.3.89), encoded by k141_175_14 or k141_59_50.
- DAMP + H2O => Deoxyadenosine + Phosphate in the periplasm. 5'-nucleotidase (dAMP) (EC 3.1.3.5, 3.1.3.89), encoded by k141_175_14 or k141_59_50.
- AMP + H2O => Adenosine + Phosphate in the cytosol. 5'-nucleotidase (AMP) (EC 3.1.3.5), encoded by k141_121_111 or k141_126_255 or k141_128_70 or k141_175_14 or k141_191_64 or k141_30_55 or k141_78_158.
- Adenosine + H2O + H+ => Inosine + Ammonium in the cytosol. Adenosine deaminase (EC 3.5.4.4), encoded by k141_0_111 or k141_172_12.
- Adenosine + ATP => ADP + AMP + H+ in the cytosol. Adenosine kinase (EC 2.7.1.20, 2.7.1.74), encoded by k141_14_35 or k141_172_160 or k141_175_20.
- AMP + H2O => Adenosine + Phosphate in the periplasm. 5'-nucleotidase (AMP) (EC 3.1.3.5), encoded by k141_175_111 or k141_175_14 or k141_59_50.
- DGMP + H2O => Deoxyguanosine + Phosphate in the periplasm. 5'-nucleotidase (dGMP) (EC 3.1.3.5, 3.1.3.89), encoded by k141_175_14 or k141_59_50.
- GMP + H2O => Guanosine + Phosphate in the periplasm. 5'-nucleotidase (GMP) (EC 3.1.3.5), encoded by k141_175_111 or k141_175_14 or k141_59_50.
- GTP + H2O => GDP + H+ + Phosphate in the cytosol. Nucleoside-triphosphatase (GTP) (EC 3.6.1.15, 3.6.1.5, 3.6.5.1, 3.6.5.2, 3.6.5.3, 3.6.5.4, 3.6.5.5, 3.6.5.6), encoded by k141_126_273 or k141_126_66 or k141_176_107 or k141_41_46 or k141_59_152 or k141_59_161 or k141_71_38 or k141_78_212 or (k141_126_24 and k141_78_212 and k141_89_1).
- GTP + H2O => GDP + H+ + Phosphate in the periplasm. Nucleoside-triphosphatase (GTP) (periplasm) (EC 3.6.1.15, 3.6.1.5, 3.6.5.1, 3.6.5.2, 3.6.5.3, 3.6.5.4, 3.6.5.5, 3.6.5.6), encoded by k141_145_87.
- GTP + H2O => GMP + H+ + Diphosphate in the cytosol. Nucleoside triphosphate pyrophosphorylase (gtp) (EC 3.6.1.-, 3.6.1.8, 3.6.1.9), encoded by k141_126_215 or k141_138_125 or (k141_126_320 and k141_126_321).
- ATP + H2O => AMP + H+ + Diphosphate in the cytosol. Nucleoside triphosphate pyrophosphorylase (atp) (EC 3.6.1.8, 3.6.1.9), encoded by k141_126_215 or k141_181_107.
- GTP + H2O => Guanosine + Inorganic triphosphate in the cytosol. Nucleoside triphosphate tripolyhydrolase, encoded by k141_138_184.
- H+ + Phosphoenolpyruvate + UDP => Pyruvate + UTP in the cytosol. Pyruvate kinase(2) (EC 2.7.1.40), encoded by k141_172_244 or k141_172_65.
- GDP + H+ + Phosphoenolpyruvate => GTP + Pyruvate in the cytosol. Pyruvate kinase(3) (EC 2.7.1.40), encoded by k141_172_244 or k141_172_65.
- ADP + Reduced thioredoxin => DADP + H2O + Oxidized thioredoxin in the cytosol. Ribonucleoside-diphosphate reductase (ADP) (EC 1.17.4.1), encoded by k141_127_65 or k141_31_6 or (k141_126_320 and k141_126_321) or (k141_127_65 and k141_176_166) or (k141_176_166 and k141_176_167) or (k141_176_166 and k141_28_14) or (k141_176_166 and k141_31_6) or (k141_126_320 and k141_126_321 and k141_126_322) or (k141_127_65 and k141_176_166 and k141_176_167) or (k141_176_166 and k141_176_167 and k141_31_6).
- ATP + DAMP <=> ADP + DADP in the cytosol. Deoxyadenylate kinase (EC 2.7.4.11, 2.7.4.13, 2.7.4.3), encoded by k141_175_20.
- ATP + DADP <=> ADP + DATP in the cytosol. Nucleoside-diphosphate kinase (ATP:dADP) (EC 2.7.4.6), encoded by k141_0_70 or k141_175_20.
- DATP + H2O + H+ => DITP(4-) + Ammonium in the cytosol. DATP amine hydrolysis (spontaneous), spontaneous (no gene).
- DITP(4-) + H2O => DIDP; 2'-deoxyinosine-5'-diphosphate(3-) + H+ + Phosphate in the cytosol. Nucleoside-triphosphatase (dITP), encoded by k141_126_24 or k141_138_21.
- DITP(4-) + H2O => DIMP C10H12N4O7P + H+ + Diphosphate in the cytosol. Nucleoside triphosphate pyrophosphorylase (ditp) (EC 3.6.1.-, 3.6.1.66), encoded by k141_126_215 or k141_126_24.
- DIMP C10H12N4O7P + H2O => Deoxyinosine + Phosphate in the cytosol. 5'-nucleotidase (dIMP), encoded by k141_126_255 or k141_14_92 or k141_191_64 or k141_78_158.
- DATP + H2O => DAMP + H+ + Diphosphate in the cytosol. Nucleoside triphosphate pyrophosphorylase (datp) (EC 3.6.1.19, 3.6.1.9), encoded by k141_126_215 or k141_172_255.
- DAMP + H2O => Deoxyadenosine + Phosphate in the cytosol. 5'-nucleotidase (dAMP) (EC 3.1.3.5, 3.1.3.89), encoded by k141_121_111 or k141_126_255 or k141_14_92 or k141_191_64 or k141_30_55.
- Deoxyadenosine + H2O + H+ => Deoxyinosine + Ammonium in the cytosol. Deoxyadenosine deaminase (EC 3.5.4.4), encoded by k141_0_111 or k141_172_12.
- ADP + Glutaredoxin (reduced) => DADP + Glutaredoxin (oxidized) + H2O in the cytosol. Ribonucleoside-diphosphate reductase (ADP) (glutaredoxin), encoded by k141_172_44 or (k141_105_44 and k141_126_320 and k141_126_321) or (k141_126_320 and k141_126_321 and k141_145_22) or (k141_126_320 and k141_126_321 and k141_172_44) or (k141_126_320 and k141_126_321 and k141_181_50).
- GDP + Reduced thioredoxin => DGDP + H2O + Oxidized thioredoxin in the cytosol. Ribonucleoside-diphosphate reductase (GDP) (EC 1.17.4.1), encoded by k141_127_65 or k141_31_6 or (k141_126_320 and k141_126_321) or (k141_127_65 and k141_176_166) or (k141_176_166 and k141_176_167) or (k141_176_166 and k141_28_14) or (k141_176_166 and k141_31_6) or (k141_126_320 and k141_126_321 and k141_126_322) or (k141_127_65 and k141_176_166 and k141_176_167) or (k141_176_166 and k141_176_167 and k141_31_6).
- ATP + DGMP <=> ADP + DGDP in the cytosol. Deoxyguanylate kinase (dGMP:ATP) (EC 2.7.4.12, 2.7.4.13, 2.7.4.8), encoded by k141_105_9.
- ATP + DGDP <=> ADP + DGTP in the cytosol. Nucleoside-diphosphate kinase (ATP:dGDP) (EC 2.7.4.6), encoded by k141_0_70 or k141_175_20.
- DGTP + H2O => DGMP + H+ + Diphosphate in the cytosol. Nucleoside triphosphate pyrophosphorylase (dgtp) (EC 3.6.1.-, 3.6.1.19, 3.6.1.9), encoded by k141_126_215 or k141_138_125.
- DGMP + H2O => Deoxyguanosine + Phosphate in the cytosol. 5'-nucleotidase (dGMP) (EC 3.1.3.5, 3.1.3.89), encoded by k141_121_111 or k141_126_255 or k141_14_92 or k141_191_64 or k141_30_55 or k141_78_158.
- DGTP + H2O => Deoxyguanosine + Inorganic triphosphate in the cytosol. Nucleoside triphosphate tripolyhydrolase (EC 3.1.5.1), encoded by k141_138_184.
- GDP + Glutaredoxin (reduced) => DGDP + Glutaredoxin (oxidized) + H2O in the cytosol. Ribonucleoside-diphosphate reductase (GDP) (glutaredoxin), encoded by k141_172_44 or (k141_105_44 and k141_126_320 and k141_126_321) or (k141_126_320 and k141_126_321 and k141_145_22) or (k141_126_320 and k141_126_321 and k141_172_44) or (k141_126_320 and k141_126_321 and k141_181_50).
- Reduced thioredoxin + UDP => DUDP + H2O + Oxidized thioredoxin in the cytosol. Ribonucleoside-diphosphate reductase (UDP) (EC 1.17.4.1), encoded by k141_126_215 or k141_127_65 or k141_31_6 or (k141_126_320 and k141_126_321) or (k141_127_65 and k141_176_166) or (k141_176_166 and k141_176_167) or (k141_176_166 and k141_28_14) or (k141_176_166 and k141_31_6) or (k141_126_320 and k141_126_321 and k141_126_322) or (k141_127_65 and k141_176_166 and k141_176_167) or (k141_176_166 and k141_176_167 and k141_31_6).
- Glutaredoxin (reduced) + UDP => DUDP + Glutaredoxin (oxidized) + H2O in the cytosol. Ribonucleoside-diphosphate reductase (UDP) (glutaredoxin), encoded by k141_172_44 or (k141_105_44 and k141_126_320 and k141_126_321) or (k141_126_320 and k141_126_321 and k141_145_22) or (k141_126_320 and k141_126_321 and k141_172_44) or (k141_126_320 and k141_126_321 and k141_181_50).
- ATP + Reduced thioredoxin => DATP + H2O + Oxidized thioredoxin in the cytosol. Ribonucleoside triphosphate reductase  ATP (EC 1.17.4.2), encoded by k141_127_65 or k141_30_35.
- ATP + Flavodoxin (reduced) - obsolete => DATP + Flavodoxin (oxidized) - obsolete + H2O in the cytosol. Ribonucleoside-triphosphate reductase (ATP) (flavodoxin), encoded by (k141_126_90 and k141_30_35) or (k141_128_61 and k141_30_35) or (k141_121_91 and k141_126_90 and k141_30_35 and k141_30_36) or (k141_121_91 and k141_128_61 and k141_30_35 and k141_30_36).
- GTP + Reduced thioredoxin => DGTP + H2O + Oxidized thioredoxin in the cytosol. Ribonucleoside triphosphate reductase  GTP (EC 1.17.4.2), encoded by k141_127_65 or k141_30_35.
- Flavodoxin (reduced) - obsolete + GTP => DGTP + Flavodoxin (oxidized) - obsolete + H2O in the cytosol. Ribonucleoside-triphosphate reductase (GTP) (flavodoxin), encoded by (k141_126_90 and k141_30_35) or (k141_128_61 and k141_30_35) or (k141_121_91 and k141_126_90 and k141_30_35 and k141_30_36) or (k141_121_91 and k141_128_61 and k141_30_35 and k141_30_36).